KBase model GCF_000785105.2: Fatty acid elongation
Organism: Lentilactobacillus curieae
6 reactions and 1 gene.
The model file names no subsystems; reactions are grouped by the subsystem or pathway that their identifiers have in BiGG, VMH, KEGG or MetaCyc, so a group may be only a fragment of its pathway.

1. Hexanoyl-CoA:acetyl-CoA C-acyltransferase, EC 2.3.1.16
   Acetyl-CoA + Hexanoyl-CoA <=> CoA + 3-Oxooctanoyl-CoA  (cytosol)
   Genes: PL11_RS04645
   KEGG R04747

2. Octanoyl-CoA:acetyl-CoA C-acyltransferase, EC 2.3.1.16
   Acetyl-CoA + Octanoyl-CoA <=> CoA + 3-Oxodecanoyl-CoA  (cytosol)
   Genes: PL11_RS04645
   KEGG R03778

3. myristoyl-CoA:acetylCoA C-myristoyltransferase, EC 2.3.1.155, 2.3.1.16
   Acetyl-CoA + Myristoyl-CoA <=> CoA + 3-Oxopalmitoyl-CoA  (cytosol)
   Genes: PL11_RS04645
   KEGG R03991

4. Decanoyl-CoA:acetyl-CoA C-acyltransferase, EC 2.3.1.16
   Acetyl-CoA + Decanoyl-CoA <=> CoA + 3-Oxododecanoyl-CoA  (cytosol)
   Genes: PL11_RS04645
   KEGG R04742

5. butanoyl-CoA:acetyl-CoA C-butanoyltransferase, EC 2.3.1.16, 2.3.1.9
   Acetyl-CoA + Butyryl-CoA <=> CoA + 3-Oxohexanoyl-CoA  (cytosol)
   Genes: PL11_RS04645 or PL11_RS04645
   KEGG R01177

6. Lauroyl-CoA:acetyl-CoA C-acyltransferase, EC 2.3.1.16
   Acetyl-CoA + Lauroyl-CoA <=> CoA + 3-Oxotetradecanoyl-CoA  (cytosol)
   Genes: PL11_RS04645
   KEGG R03858